# Cardiolipin Biosynthesis CL(i-12:0/a-17:0/a-17:0/a-25:0) (SMP0050150, PW051058)

Organism: Homo sapiens
Category: Disease

## Reactions and transport
1. NADH + Dihydroxyacetone phosphate + Hydrogen Ion => NAD + Glycerol 3-phosphate; catalysed by Glycerol-3-phosphate dehydrogenase [NAD(+)], cytoplasmic (GPD1)
2. Isododecanoyl-CoA + Glycerol 3-phosphate => Coenzyme A + LPA(i-12:0/0:0); catalysed by Glycerol-3-phosphate acyltransferase 1, mitochondrial (GPAM)
3. LPA(i-12:0/0:0) + Anteisoheptadecanoyl-CoA => Coenzyme A + PA(i-12:0/a-17:0); catalysed by 1-acyl-sn-glycerol-3-phosphate acyltransferase epsilon (AGPAT5)
4. Cytidine triphosphate + PA(i-12:0/a-17:0) => CDP-DG(i-12:0/a-17:0) + Pyrophosphate; catalysed by Phosphatidate cytidylyltransferase 2 (CDS2); EC 2.7.7.41
5. CDP-DG(i-12:0/a-17:0) + Glycerol 3-phosphate => Cytidine monophosphate + PGP(i-12:0/a-17:0); catalysed by CDP-diacylglycerol--glycerol-3-phosphate 3-phosphatidyltransferase, mitochondrial (PGS1); EC 2.7.8.5
6. Water + PGP(i-12:0/a-17:0) => Phosphate + PG(i-12:0/a-17:0); catalysed by Phosphatidylglycerophosphatase and protein-tyrosine phosphatase 1 (PTPMT1)
7. CDP-DG(a-17:0/a-25:0) + PG(i-12:0/a-17:0) => Cytidine monophosphate + CL(i-12:0/a-17:0/a-17:0/a-25:0); catalysed by Cardiolipin synthase (CRLS1)

## Linked pathways
Glycolysis via Dihydroxyacetone phosphate

## Proteins
Phosphatidate cytidylyltransferase 2 (CDS2, O95674); Cardiolipin synthase (CRLS1, Q9UJA2); CDP-diacylglycerol--glycerol-3-phosphate 3-phosphatidyltransferase, mitochondrial (PGS1, Q32NB8); Glycerol-3-phosphate acyltransferase 1, mitochondrial (GPAM, Q9HCL2); Glycerol-3-phosphate dehydrogenase [NAD(+)], cytoplasmic (GPD1, P21695); Phosphatidylglycerophosphatase and protein-tyrosine phosphatase 1 (PTPMT1, Q8WUK0); 1-acyl-sn-glycerol-3-phosphate acyltransferase epsilon (AGPAT5, Q9NUQ2)

## Metabolites
Anteisoheptadecanoyl-CoA; CDP-DG(a-17:0/a-25:0); CDP-DG(i-12:0/a-17:0); CL(i-12:0/a-17:0/a-17:0/a-25:0); Coenzyme A; Cytidine monophosphate; Cytidine triphosphate; Dihydroxyacetone phosphate; Glycerol 3-phosphate; Hydrogen Ion; Isododecanoyl-CoA; LPA(i-12:0/0:0); NAD; NADH; PA(i-12:0/a-17:0); PG(i-12:0/a-17:0); PGP(i-12:0/a-17:0); Phosphate; Pyrophosphate; Water

## Description
Cardiolipin (CL) is an important component of the inner mitochondrial membrane where it constitutes about 20% of the total lipid composition. It is essential for the optimal function of numerous enzymes that are involved in mitochondrial energy metabolism. (Wikipedia) Cardiolipin biosynthesis occurs mainly in the mitochondria, but there also exists an alternative synthesis route for CDP-diacylglycerol that takes place in the endoplasmic reticulum. This second route may supplement this pathway. All membrane-localized enzymes are coloured dark green in the image. First, dihydroxyacetone phosphate (or glycerone phosphate) from glycolysis is used by the cytosolic enzyme glycerol-3-phosphate dehydrogenase [NAD(+)] to synthesize sn-glycerol 3-phosphate. Second, the mitochondrial outer membrane enzyme glycerol-3-phosphate acyltransferase esterifies an acyl-group to the sn-1 position of sn-glycerol 3-phosphate to form 1-acyl-sn-glycerol 3-phosphate (lysophosphatidic acid or LPA). Third, the enzyme 1-acyl-sn-glycerol-3-phosphate acyltransferase converts LPA into phosphatidic acid (PA or 1,2-diacyl-sn-glycerol 3-phosphate) by esterifying an acyl-group to the sn-2 position of the glycerol backbone. PA is then transferred to the inner mitochondrial membrane to continue cardiolipin synthesis. Fourth, magnesium-dependent phosphatidate cytidylyltransferase catalyzes the conversion of PA into CDP-diacylglycerol. Fifth, CDP-diacylglycerol--glycerol-3-phosphate 3-phosphatidyltransferase synthesizes phosphatidylglycerophosphate (PGP). Sixth, phosphatidylglycerophosphatase and protein-tyrosine phosphatase dephosphorylates PGP to form phosphatidylglycerol (PG). Last, cardiolipin synthase catalyzes the synthesis of cardiolipin by transferring a phosphatidyl group from a second CDP-diacylglycerol to PG. It requires a divalent metal cation cofactor. Newly synthesized cardiolipins undergo remodeling, a process carried out by the enzyme tafazzin. A mutated tafazzin gene disrupts this post-synthetic remodeling and causes Barth syndrome (BTHS), an X-linked human disease (PMID: 16973164). BTHS patients seem to lack acyl specificity and consequently, many potential cardiolipin species can exist (PMID: 16226238).

## References
PMID 16678169, PMID 21173190, PMID 22409430, PMID 18238778, PMID 16460752, PMID 24549054, PMID 7772607, PMID 14702039, PMID 17974005